SRR9205940.asm1 (Gibbons-Lab/2021_microbiome_course_data): Fatty Acid Degradation
Organism: an organism or community that the file does not name
4 reactions and 8 genes.
The model file names no subsystems; reactions are grouped by the subsystem or pathway that their identifiers have in BiGG, VMH, KEGG or MetaCyc, so a group may be only a fragment of its pathway.

1. Acyl-CoA dehydrogenase (butanoyl-CoA) (ACOAD1), EC 1.3.1.44, 1.3.1.9, 1.3.99.2
   Crotonoyl-CoA + H+ + NADH => Butanoyl-CoA + NAD+  (cytosol)
   Genes: k141_21_18

2. Fatty acid  CoA ligase  tetradecanoate (FACOAL140)
   ATP + CoA + Tetradecanoate (n-C14:0) => AMP + Diphosphate + Tetradecanoyl-CoA (n-C14:0CoA)  (cytosol)
   Genes: k141_20_151 or k141_40_34 or k141_42_34 or k141_46_101 or k141_81_19 or k141_88_7

3. HBCH
   (S)-3-Hydroxybutanoyl-CoA + 4 H+ => Crotonyl-CoA + H2O  (cytosol)
   Genes: k141_69_133

4. R hydroxy acyl CoA thioesterase  C40 (HBRCH)
   (R)-3-Hydroxybutyryl-CoA + H2O => (R)-3-Hydroxybutanoate + CoA + H+  (cytosol)